One subsystem of AGORA2 Pseudomonas stutzeri DSM 10701, a genome-scale metabolic model of Pseudomonas stutzeri DSM 10701, version 2.01: 126 reactions and 15 genes.
Reactions are grouped by the subsystem they have in other AGORA2 strains.

reaction | equation | compartment | EC | gene rule | PMID
2-methylpropionyl-ACPmalonyl-[acyl-carrier-protein] C-acyltransferase (decarboxylating) | 2-methylpropionyl-ACP,isobutyryl-ACP + H+ + Malonyl-[acyl-carrier protein] => 4-methyl-3-oxo-pentanoyl-ACP + acyl carrier protein + CO2 | cytoplasm | 2.3.1.41 | (PSJM300_RS13470 or PSJM300_RS05240) and PSJM300_RS12845 | -
4-methyl-3-oxo-pentanoyl-ACPNADP+ oxidoreductase | 4-methyl-3-oxo-pentanoyl-ACP + H+ + NADPH <=> 4-methyl-3-hydroxy-pentanoyl-ACP + NADP+ | cytoplasm | 1.1.1.100 | PSJM300_RS14655 or PSJM300_RS12835 or PSJM300_RS07730 or PSJM300_RS01950 | -
3-methylbutanoyl-ACPmalonyl-[acyl-carrier-protein] C-acyltransferase (decarboxylating) | 3-methylbutanoyl-ACP,isovaleryl-ACP + H+ + Malonyl-[acyl-carrier protein] => 5-methyl-3-oxo-hexanoyl-ACP + acyl carrier protein + CO2 | cytoplasm | 2.3.1.41 | (PSJM300_RS05240 or PSJM300_RS13470) and PSJM300_RS12845 | -
5-methyl-3-oxo-hexanoyl-ACPNADP+ oxidoreductase | 5-methyl-3-oxo-hexanoyl-ACP + H+ + NADPH <=> 5-methyl-3-hydroxy-hexanoyl-ACP + NADP+ | cytoplasm | 1.1.1.100 | PSJM300_RS12835 or PSJM300_RS14655 or PSJM300_RS07730 or PSJM300_RS01950 | -
5-methyl-3-hydroxy-hexanoyl-ACP hydro-lyase | 5-methyl-3-hydroxy-hexanoyl-ACP => 5-methyl-trans-hex-2-enoyl-ACP + H2O | cytoplasm | 4.2.1.59 | - | -
5-methyl-trans-hex-2-enoyl-ACPNAD+ oxidoreductase (A-specific) | 5-methyl-trans-hex-2-enoyl-ACP + H+ + NADH => 5-methyl-hexanoyl-ACP + NAD+ | cytoplasm | 1.3.1.9 | PSJM300_RS10330 | -
5-methyl-hexanoyl-ACPmalonyl-[acyl-carrier-protein] C-acyltransferase (decarboxylating) | 5-methyl-hexanoyl-ACP + H+ + Malonyl-[acyl-carrier protein] => 7-methyl-3-oxo-octanoyl-ACP + acyl carrier protein + CO2 | cytoplasm | 2.3.1.41 | (PSJM300_RS13470 or PSJM300_RS05240) and PSJM300_RS12845 | -
7-methyl-3-oxo-octanoyl-ACPNADP+ oxidoreductase | 7-methyl-3-oxo-octanoyl-ACP + H+ + NADPH <=> 7-methyl-3-hydroxy-octanoyl-ACP + NADP+ | cytoplasm | 1.1.1.100 | PSJM300_RS01950 or PSJM300_RS07730 or PSJM300_RS14655 or PSJM300_RS12835 | -
7-methyl-3-hydroxy-octanoyl-ACP hydro-lyase | 7-methyl-3-hydroxy-octanoyl-ACP => 7-methyl-trans-oct-2-enoyl-ACP + H2O | cytoplasm | 4.2.1.59 | - | -
7-methyl-trans-oct-2-enoyl-ACPNAD+ oxidoreductase (A-specific) | 7-methyl-trans-oct-2-enoyl-ACP + H+ + NADH => 7-methyl-octanoyl-ACP + NAD+ | cytoplasm | 1.3.1.9 | PSJM300_RS10330 | -
7-methyl-octanoyl-ACPmalonyl-[acyl-carrier-protein] C-acyltransferase (decarboxylating) | 7-methyl-octanoyl-ACP + H+ + Malonyl-[acyl-carrier protein] => 9-methyl-3-oxo-decanoyl-ACP + acyl carrier protein + CO2 | cytoplasm | 2.3.1.41 | PSJM300_RS12845 and (PSJM300_RS13470 or PSJM300_RS05240) | -
9-methyl-3-oxo-decanoyl-ACPNADP+ oxidoreductase | 9-methyl-3-oxo-decanoyl-ACP + H+ + NADPH <=> 9-methyl-3-hydroxy-decanoyl-ACP + NADP+ | cytoplasm | 1.1.1.100 | PSJM300_RS12835 or PSJM300_RS14655 or PSJM300_RS07730 or PSJM300_RS01950 | -
9-methyl-3-hydroxy-decanoyl-ACP hydro-lyase | 9-methyl-3-hydroxy-decanoyl-ACP => 9-methyl-trans-dec-2-enoyl-ACP + H2O | cytoplasm | 4.2.1.59 | - | -
9-methyl-trans-dec-2-enoyl-ACPNAD+ oxidoreductase (A-specific) | 9-methyl-trans-dec-2-enoyl-ACP + H+ + NADH => 9-methyl-decanoyl-ACP + NAD+ | cytoplasm | 1.3.1.9 | PSJM300_RS10330 | -
9-methyl-decanoyl-ACPmalonyl-[acyl-carrier-protein] C-acyltransferase (decarboxylating) | 9-methyl-decanoyl-ACP + H+ + Malonyl-[acyl-carrier protein] => 11-methyl-3-oxo-dodecanoyl-ACP + acyl carrier protein + CO2 | cytoplasm | 2.3.1.41 | PSJM300_RS12845 and (PSJM300_RS13470 or PSJM300_RS05240) | -
11-methyl-3-oxo-dodecanoyl-ACPNADP+ oxidoreductase | 11-methyl-3-oxo-dodecanoyl-ACP + H+ + NADPH <=> 11-methyl-3-hydroxy-dodecanoyl-ACP + NADP+ | cytoplasm | 1.1.1.100 | PSJM300_RS07730 or PSJM300_RS01950 or PSJM300_RS12835 or PSJM300_RS14655 | -
11-methyl-3-hydroxy-dodecanoyl-ACP hydro-lyase | 11-methyl-3-hydroxy-dodecanoyl-ACP => 11-methyl-trans-dodec-2-enoyl-ACP + H2O | cytoplasm | 4.2.1.59 | - | -
11-methyl-trans-dodec-2-enoyl-ACPNAD+ oxidoreductase (A-specific) | 11-methyl-trans-dodec-2-enoyl-ACP + H+ + NADH => 11-methyl-dodecanoyl-ACP + NAD+ | cytoplasm | 1.3.1.9 | PSJM300_RS10330 | -
11-methyl-dodecanoyl-ACPmalonyl-[acyl-carrier-protein] C-acyltransferase (decarboxylating) | 11-methyl-dodecanoyl-ACP + H+ + Malonyl-[acyl-carrier protein] => 13-methyl-3-oxo-tetra-decanoyl-ACP + acyl carrier protein + CO2 | cytoplasm | 2.3.1.41 | PSJM300_RS12845 and (PSJM300_RS05240 or PSJM300_RS13470) | -
13-methyl-3-oxo-tetra-decanoyl-ACPNADP+ oxidoreductase | 13-methyl-3-oxo-tetra-decanoyl-ACP + H+ + NADPH <=> 13-methyl-3-hydroxy-tetra-decanoyl-ACP + NADP+ | cytoplasm | 1.1.1.100 | PSJM300_RS12835 or PSJM300_RS14655 or PSJM300_RS01950 or PSJM300_RS07730 | -
13-methyl-3-hydroxy-tetra-decanoyl-ACP hydro-lyase | 13-methyl-3-hydroxy-tetra-decanoyl-ACP => 13-methyl-trans-tetra-dec-2-enoyl-ACP + H2O | cytoplasm | 4.2.1.59 | - | -
13-methyl-trans-tetra-dec-2-enoyl-ACPNAD+ oxidoreductase (A-specific) | 13-methyl-trans-tetra-dec-2-enoyl-ACP + H+ + NADH => 13-methyl-tetra-decanoyl-ACP + NAD+ | cytoplasm | 1.3.1.9 | PSJM300_RS10330 | -
13-methyl-tetra-decanoyl-ACPmalonyl-[acyl-carrier-protein] C-acyltransferase (decarboxylating) | 13-methyl-tetra-decanoyl-ACP + H+ + Malonyl-[acyl-carrier protein] => 15-methyl-3-oxo-hexa-decanoyl-ACP + acyl carrier protein + CO2 | cytoplasm | 2.3.1.41 | (PSJM300_RS05240 or PSJM300_RS13470) and PSJM300_RS12845 | -
15-methyl-3-oxo-hexa-decanoyl-ACPNADP+ oxidoreductase | 15-methyl-3-oxo-hexa-decanoyl-ACP + H+ + NADPH <=> 15-methyl-3-hydroxy-hexa-decanoyl-ACP + NADP+ | cytoplasm | 1.1.1.100 | PSJM300_RS01950 or PSJM300_RS07730 or PSJM300_RS12835 or PSJM300_RS14655 | -
15-methyl-3-hydroxy-hexa-decanoyl-ACP hydro-lyase | 15-methyl-3-hydroxy-hexa-decanoyl-ACP => 15-methyl-trans-hexa-dec-2-enoyl-ACP + H2O | cytoplasm | 4.2.1.59 | - | -
15-methyl-trans-hexa-dec-2-enoyl-ACPNAD+ oxidoreductase (A-specific) | 15-methyl-trans-hexa-dec-2-enoyl-ACP + H+ + NADH => 15-methyl-hexa-decanoyl-ACP + NAD+ | cytoplasm | 1.3.1.9 | PSJM300_RS10330 | -
4-methyl-3-oxo-hexanoyl-ACPmalonyl-[acyl-carrier-protein] C-acyltransferase (decarboxylating) | 2-methylbutanoyl-ACP,2-methylbutyryl-ACP + H+ + Malonyl-[acyl-carrier protein] => 4-methyl-3-oxo-hexanoyl-ACP + acyl carrier protein + CO2 | cytoplasm | 2.3.1.41 | (PSJM300_RS13470 or PSJM300_RS05240) and PSJM300_RS12845 | -
4-methyl-3-oxo-hexanoyl-ACPNADP+ oxidoreductase | 4-methyl-3-oxo-hexanoyl-ACP + H+ + NADPH <=> 4-methyl-3-hydroxy-hexanoyl-ACP + NADP+ | cytoplasm | 1.1.1.100 | PSJM300_RS07730 or PSJM300_RS01950 or PSJM300_RS14655 or PSJM300_RS12835 | -
4-methyl-3-hydroxy-hexanoyl-ACP hydro-lyase | 4-methyl-3-hydroxy-hexanoyl-ACP => 4-methyl-trans-hex-2-enoyl-ACP + H2O | cytoplasm | 4.2.1.59 | - | -
4-methyl-trans-hex-2-enoyl-ACPNAD+ oxidoreductase (A-specific) | 4-methyl-trans-hex-2-enoyl-ACP + H+ + NADH => 4-methyl-hexanoyl-ACP + NAD+ | cytoplasm | 1.3.1.9 | PSJM300_RS10330 | -
4-methyl-hexanoyl-ACPmalonyl-[acyl-carrier-protein] C-acyltransferase (decarboxylating) | 4-methyl-hexanoyl-ACP + H+ + Malonyl-[acyl-carrier protein] => 6-methyl-3-oxo-octanoyl-ACP + acyl carrier protein + CO2 | cytoplasm | 2.3.1.41 | PSJM300_RS12845 and (PSJM300_RS05240 or PSJM300_RS13470) | -
6-methyl-3-oxo-octanoyl-ACPNADP+ oxidoreductase | 6-methyl-3-oxo-octanoyl-ACP + H+ + NADPH <=> 6-methyl-3-hydroxy-octanoyl-ACP + NADP+ | cytoplasm | 1.1.1.100 | PSJM300_RS12835 or PSJM300_RS14655 or PSJM300_RS01950 or PSJM300_RS07730 | -
6-methyl-3-hydroxy-octanoyl-ACP hydro-lyase | 6-methyl-3-hydroxy-octanoyl-ACP => 6-methyl-trans-oct-2-enoyl-ACP + H2O | cytoplasm | 4.2.1.59 | - | -
6-methyl-trans-oct-2-enoyl-ACPNAD+ oxidoreductase (A-specific) | 6-methyl-trans-oct-2-enoyl-ACP + H+ + NADH => 6-methyl-octanoyl-ACP + NAD+ | cytoplasm | 1.3.1.9 | PSJM300_RS10330 | -
6-methyl-octanoyl-ACPmalonyl-[acyl-carrier-protein] C-acyltransferase (decarboxylating) | 6-methyl-octanoyl-ACP + H+ + Malonyl-[acyl-carrier protein] => 8-methyl-3-oxo-decanoyl-ACP + acyl carrier protein + CO2 | cytoplasm | 2.3.1.41 | (PSJM300_RS05240 or PSJM300_RS13470) and PSJM300_RS12845 | -
8-methyl-3-oxo-decanoyl-ACPNADP+ oxidoreductase | 8-methyl-3-oxo-decanoyl-ACP + H+ + NADPH <=> 8-methyl-3-hydroxy-decanoyl-ACP + NADP+ | cytoplasm | 1.1.1.100 | PSJM300_RS01950 or PSJM300_RS07730 or PSJM300_RS12835 or PSJM300_RS14655 | -
8-methyl-3-hydroxy-decanoyl-ACP hydro-lyase | 8-methyl-3-hydroxy-decanoyl-ACP => 8-methyl-trans-dec-2-enoyl-ACP + H2O | cytoplasm | 4.2.1.59 | - | -
8-methyl-trans-dec-2-enoyl-ACPNAD+ oxidoreductase (A-specific) | 8-methyl-trans-dec-2-enoyl-ACP + H+ + NADH => 8-methyl-decanoyl-ACP + NAD+ | cytoplasm | 1.3.1.9 | PSJM300_RS10330 | -
8-methyl-decanoyl-ACPmalonyl-[acyl-carrier-protein] C-acyltransferase (decarboxylating) | 8-methyl-decanoyl-ACP + H+ + Malonyl-[acyl-carrier protein] => 10-methyl-3-oxo-dodecanoyl-ACP + acyl carrier protein + CO2 | cytoplasm | 2.3.1.41 | (PSJM300_RS05240 or PSJM300_RS13470) and PSJM300_RS12845 | -
10-methyl-3-oxo-dodecanoyl-ACPNADP+ oxidoreductase | 10-methyl-3-oxo-dodecanoyl-ACP + H+ + NADPH <=> 10-methyl-3-hydroxy-dodecanoyl-ACP + NADP+ | cytoplasm | 1.1.1.100 | PSJM300_RS14655 or PSJM300_RS12835 or PSJM300_RS01950 or PSJM300_RS07730 | -
10-methyl-3-hydroxy-dodecanoyl-ACP hydro-lyase | 10-methyl-3-hydroxy-dodecanoyl-ACP => 10-methyl-trans-dodec-2-enoyl-ACP + H2O | cytoplasm | 4.2.1.59 | - | -
10-methyl-trans-dodec-2-enoyl-ACPNAD+ oxidoreductase (A-specific) | 10-methyl-trans-dodec-2-enoyl-ACP + H+ + NADH => 10-methyl-dodecanoyl-ACP + NAD+ | cytoplasm | 1.3.1.9 | PSJM300_RS10330 | -
10-methyl-dodecanoyl-ACPmalonyl-[acyl-carrier-protein] C-acyltransferase (decarboxylating) | 10-methyl-dodecanoyl-ACP + H+ + Malonyl-[acyl-carrier protein] => 12-methyl-3-oxo-tetra-decanoyl-ACP + acyl carrier protein + CO2 | cytoplasm | 2.3.1.41 | PSJM300_RS12845 and (PSJM300_RS05240 or PSJM300_RS13470) | -
12-methyl-3-oxo-tetra-decanoyl-ACPNADP+ oxidoreductase | 12-methyl-3-oxo-tetra-decanoyl-ACP + H+ + NADPH <=> 12-methyl-3-hydroxy-tetra-decanoyl-ACP + NADP+ | cytoplasm | 1.1.1.100 | PSJM300_RS12835 or PSJM300_RS14655 or PSJM300_RS07730 or PSJM300_RS01950 | -
12-methyl-3-hydroxy-tetra-decanoyl-ACP hydro-lyase | 12-methyl-3-hydroxy-tetra-decanoyl-ACP => 12-methyl-trans-tetra-dec-2-enoyl-ACP + H2O | cytoplasm | 4.2.1.59 | - | -
12-methyl-trans-tetra-dec-2-enoyl-ACPNAD+ oxidoreductase (A-specific) | 12-methyl-trans-tetra-dec-2-enoyl-ACP + H+ + NADH => 12-methyl-tetra-decanoyl-ACP + NAD+ | cytoplasm | 1.3.1.9 | PSJM300_RS10330 | -
12-methyl-tetra-decanoyl-ACPmalonyl-[acyl-carrier-protein] C-acyltransferase (decarboxylating) | 12-methyl-tetra-decanoyl-ACP + H+ + Malonyl-[acyl-carrier protein] => 14-methyl-3-oxo-hexa-decanoyl-ACP + acyl carrier protein + CO2 | cytoplasm | 2.3.1.41 | (PSJM300_RS05240 or PSJM300_RS13470) and PSJM300_RS12845 | -
14-methyl-3-oxo-hexa-decanoyl-ACPNADP+ oxidoreductase | 14-methyl-3-oxo-hexa-decanoyl-ACP + H+ + NADPH <=> 14-methyl-3-hydroxy-hexa-decanoyl-ACP + NADP+ | cytoplasm | 1.1.1.100 | PSJM300_RS01950 or PSJM300_RS07730 or PSJM300_RS12835 or PSJM300_RS14655 | -
14-methyl-3-hydroxy-hexa-decanoyl-ACP hydro-lyase | 14-methyl-3-hydroxy-hexa-decanoyl-ACP => 14-methyl-trans-hexa-dec-2-enoyl-ACP + H2O | cytoplasm | 4.2.1.59 | - | -
14-methyl-trans-hexa-dec-2-enoyl-ACPNAD+ oxidoreductase (A-specific) | 14-methyl-trans-hexa-dec-2-enoyl-ACP + H+ + NADH => 14-methyl-hexa-decanoyl-ACP + NAD+ | cytoplasm | 1.3.1.9 | PSJM300_RS10330 | -
10-methyl-trans-undec-2-enoyl-ACPNAD+ oxidoreductase (A-specific) | 10-methyl-trans-undec-2-enoyl-ACP + H+ + NADH => 10-methyl-undecanoyl-ACP + NAD+ | cytoplasm | 1.3.1.9 | PSJM300_RS10330 | -
10-methyl-undecanoyl-ACPmalonyl-[acyl-carrier-protein] C-acyltransferase (decarboxylating) | 10-methyl-undecanoyl-ACP + H+ + Malonyl-[acyl-carrier protein] => 12-methyl-3-oxo-tridecanoyl-ACP + acyl carrier protein + CO2 | cytoplasm | 2.3.1.41 | PSJM300_RS12845 and (PSJM300_RS13470 or PSJM300_RS05240) | -
12-methyl-3-oxo-tridecanoyl-ACPNADP+ oxidoreductase | 12-methyl-3-oxo-tridecanoyl-ACP + H+ + NADPH <=> 12-methyl-3-hydroxy-tridecanoyl-ACP + NADP+ | cytoplasm | 1.1.1.100 | PSJM300_RS14655 or PSJM300_RS12835 or PSJM300_RS07730 or PSJM300_RS01950 | -
12-methyl-trans-tridec-2-enoyl-ACPNAD+ oxidoreductase (A-specific) | 12-methyl-trans-tridec-2-enoyl-ACP + H+ + NADH => 12-methyl-tridecanoyl-ACP + NAD+ | cytoplasm | 1.3.1.9 | PSJM300_RS10330 | -
12-methyl-tridecanoyl-ACPmalonyl-[acyl-carrier-protein] C-acyltransferase (decarboxylating) | 12-methyl-tridecanoyl-ACP + H+ + Malonyl-[acyl-carrier protein] => 14-methyl-3-oxo-pentadecanoyl-ACP + acyl carrier protein + CO2 | cytoplasm | 2.3.1.41 | PSJM300_RS12845 and (PSJM300_RS05240 or PSJM300_RS13470) | -
14-methyl-3-oxo-pentadecanoyl-ACPNADP+ oxidoreductase | 14-methyl-3-oxo-pentadecanoyl-ACP + H+ + NADPH <=> 14-methyl-3-hydroxy-pentadecanoyl-ACP + NADP+ | cytoplasm | 1.1.1.100 | PSJM300_RS07730 or PSJM300_RS01950 or PSJM300_RS12835 or PSJM300_RS14655 | -
14-methyl-trans-pentadec-2-enoyl-ACPNAD+ oxidoreductase (A-specific) | 14-methyl-trans-pentadec-2-enoyl-ACP + H+ + NADH => 14-methyl-pentadecanoyl-ACP + NAD+ | cytoplasm | 1.3.1.9 | PSJM300_RS10330 | -
4-methyl-trans-pent-2-enoyl-ACPNAD+ oxidoreductase (A-specific) | 4-methyl-trans-pent-2-enoyl-ACP + H+ + NADH => 4-methyl-pentanoyl-ACP + NAD+ | cytoplasm | 1.3.1.9 | PSJM300_RS10330 | -
4-methyl-pentanoyl-ACPmalonyl-[acyl-carrier-protein] C-acyltransferase (decarboxylating) | 4-methyl-pentanoyl-ACP + H+ + Malonyl-[acyl-carrier protein] => 6-methyl-3-oxo-heptanoyl-ACP + acyl carrier protein + CO2 | cytoplasm | 2.3.1.41 | (PSJM300_RS13470 or PSJM300_RS05240) and PSJM300_RS12845 | -
6-methyl-3-oxo-heptanoyl-ACPNADP+ oxidoreductase | 6-methyl-3-oxo-heptanoyl-ACP + H+ + NADPH <=> 6-methyl-3-hydroxy-heptanoyl-ACP + NADP+ | cytoplasm | 1.1.1.100 | PSJM300_RS12835 or PSJM300_RS14655 or PSJM300_RS01950 or PSJM300_RS07730 | -
6-methyl-trans-hept-2-enoyl-ACPNAD+ oxidoreductase (A-specific) | 6-methyl-trans-hept-2-enoyl-ACP + H+ + NADH => 6-methyl-heptanoyl-ACP + NAD+ | cytoplasm | 1.3.1.9 | PSJM300_RS10330 | -
6-methyl-heptanoyl-ACPmalonyl-[acyl-carrier-protein] C-acyltransferase (decarboxylating) | 6-methyl-heptanoyl-ACP + H+ + Malonyl-[acyl-carrier protein] => 8-methyl-3-oxo-nonanoyl-ACP + acyl carrier protein + CO2 | cytoplasm | 2.3.1.41 | PSJM300_RS12845 and (PSJM300_RS13470 or PSJM300_RS05240) | -
8-methyl-3-oxo-nonanoyl-ACPNADP+ oxidoreductase | 8-methyl-3-oxo-nonanoyl-ACP + H+ + NADPH <=> 8-methyl-3-hydroxy-nonanoyl-ACP + NADP+ | cytoplasm | 1.1.1.100 | PSJM300_RS01950 or PSJM300_RS07730 or PSJM300_RS12835 or PSJM300_RS14655 | -
8-methyl-trans-non-2-enoyl-ACPNAD+ oxidoreductase (A-specific) | 8-methyl-trans-non-2-enoyl-ACP + H+ + NADH => 8-methyl-nonanoyl-ACP + NAD+ | cytoplasm | 1.3.1.9 | PSJM300_RS10330 | -
8-methyl-nonanoyl-ACPmalonyl-[acyl-carrier-protein] C-acyltransferase (decarboxylating) | 8-methyl-nonanoyl-ACP + H+ + Malonyl-[acyl-carrier protein] => 10-methyl-3-oxo-undecanoyl-ACP + acyl carrier protein + CO2 | cytoplasm | 2.3.1.41 | (PSJM300_RS13470 or PSJM300_RS05240) and PSJM300_RS12845 | -
10-methyl-3-oxo-undecanoyl-ACPNADP+ oxidoreductase | 10-methyl-3-oxo-undecanoyl-ACP + H+ + NADPH <=> 10-methyl-3-hydroxy-undecanoyl-ACP + NADP+ | cytoplasm | 1.1.1.100 | PSJM300_RS12835 or PSJM300_RS14655 or PSJM300_RS07730 or PSJM300_RS01950 | -
3-hydroxyacyl-CoA dehydratase (3-hydroxyisobutyryl-CoA) | 2-Methylprop-2-enoyl-CoA + H2O => (S)-3-Hydroxyisobutyryl-CoA | cytoplasm | 4.2.1.17 | PSJM300_RS04750 or PSJM300_RS06785 or PSJM300_RS18520 or PSJM300_RS18870 | -
2-Methylprop-2-enoyl-CoA (2-Methylbut-2-enoyl-CoA) | 2-methylcrotonoyl-CoA(4-) + H2O <=> (2S,3S)-3-hydroxy-2-methylbutanoyl-CoA(4-) | cytoplasm | 4.2.1.17 | PSJM300_RS18520 or PSJM300_RS18870 or PSJM300_RS06785 or PSJM300_RS04750 | -
3-hydroxyacyl-CoA dehydrogenase (2-Methylacetoacetyl-CoA) | (2S,3S)-3-hydroxy-2-methylbutanoyl-CoA(4-) + NAD+ <=> 2-methylacetoacetyl-CoA(4-) + H+ + NADH | cytoplasm | 1.1.1.35 | PSJM300_RS04750 and (PSJM300_RS18520 or PSJM300_RS18870 or PSJM300_RS06785) | -
Fatty-Acid- Coenzyme A Ligase (Tetradecanoate) | ATP + CoA + tetradecanoate (n-C14:0) => AMP + Diphosphate + Tetradecanoyl-CoA (n-C14:0CoA) | cytoplasm | 6.2.1.3 | PSJM300_RS05090 or PSJM300_RS05085 | -
C160 Fatty Acid Activation | ATP + CoA + Hexadecanoate (n-C16:0) => AMP + Palmitoyl-CoA (n-C16:0CoA) + Diphosphate | cytoplasm | 6.2.1.3 | PSJM300_RS05090 or PSJM300_RS05085 | -
Fatty-Acid- Coenzyme A Ligase (Hexadecenoate) | ATP + CoA + Hexadecenoate (n-C16:1) <=> AMP + Hexadecenoyl-CoA (n-C16:1CoA) + Diphosphate | cytoplasm | - | PSJM300_RS05090 or PSJM300_RS05085 | -
C180 Fatty Acid Activation | ATP + CoA + octadecanoate (n-C18:0) => AMP + Diphosphate + Stearoyl-CoA (n-C18:0CoA) | cytoplasm | 6.2.1.3 | PSJM300_RS05085 or PSJM300_RS05090 | -
C181 Fatty Acid Activation | ATP + CoA + octadecenoate (n-C18:1) => AMP + Octadecenoyl-CoA (n-C18:1CoA) + Diphosphate | cytoplasm | 6.2.1.3 | PSJM300_RS05085 or PSJM300_RS05090 | -
fatty-acid--CoA ligase (ANTEISO15) | ATP + CoA + Fatty acid (Anteiso-C15:0) <=> fa4coa,Anteiso-C15:0 CoA Anteisopentadecanoyl-CoA + AMP + Diphosphate | cytoplasm | 6.2.1.3 | PSJM300_RS05090 or PSJM300_RS05085 | -
fatty-acid--CoA ligase (ANTEISO17) | ATP + CoA + Fatty acid (Anteiso-C17:0) <=> fa12coa,Anteiso-C17:0 CoA Anteisoheptadecanoyl-CoA + AMP + Diphosphate | cytoplasm | 6.2.1.3 | PSJM300_RS05090 or PSJM300_RS05085 | -
fatty-acid--CoA ligase (ISO14) | ATP + CoA + Fatty acid (Iso-C14:0) <=> AMP + fa1coa,Iso-C14:0 CoA Isotetradecanoyl-CoA + Diphosphate | cytoplasm | 6.2.1.3 | PSJM300_RS05085 or PSJM300_RS05090 | -
fatty-acid--CoA ligase (ISO15) | ATP + CoA + Fatty acid (Iso-C15:0) <=> AMP + fa3coa,Iso-C15:0 CoA Isopentadecanoyl-CoA + Diphosphate | cytoplasm | 6.2.1.3 | PSJM300_RS05090 or PSJM300_RS05085 | -
fatty-acid--CoA ligase (ISO16) | ATP + CoA + Fatty acid (iso-C16:0) <=> AMP + fa6coa,Iso-C16:0 CoA Isohexadecanoyl-CoA + Diphosphate | cytoplasm | 6.2.1.3 | PSJM300_RS05090 or PSJM300_RS05085 | -
fatty-acid--CoA ligase (ISO17) | ATP + CoA + Fatty acid (Iso-C17:0) <=> AMP + fa11coa, Iso-C17:0 CoA Isoheptadecanoyl-CoA + Diphosphate | cytoplasm | 6.2.1.3 | PSJM300_RS05085 or PSJM300_RS05090 | -
3-hydroxyacyl-CoA dehydrogenase (acetoacetyl-CoA) | Acetoacetyl-CoA + H+ + NADH <=> (S)-3-hydroxybutanoyl-CoA(4-) + NAD+ | cytoplasm | 1.1.1.35 | PSJM300_RS04750 and (PSJM300_RS18870 or PSJM300_RS18520 or PSJM300_RS06785) | -
3-hydroxyacyl-CoA dehydratase (3-hydroxybutanoyl-CoA) | (S)-3-hydroxybutanoyl-CoA(4-) <=> crotonoyl-CoA(4-) + H2O | cytoplasm | 4.2.1.17 | PSJM300_RS06785 or PSJM300_RS18870 or PSJM300_RS18520 | -
3-hydroxyacyl-CoA dehydrogenase (3-oxohexanoyl-CoA) | 3-Oxohexanoyl-CoA + H+ + NADH <=> (S)-3-Hydroxyhexanoyl-CoA + NAD+ | cytoplasm | 1.1.1.35 | PSJM300_RS04750 and (PSJM300_RS06785 or PSJM300_RS18520 or PSJM300_RS18870) | -
3-hydroxyacyl-CoA dehydrogenase (3-oxooctanoyl-CoA) | 3-Oxooctanoyl-CoA + H+ + NADH <=> (S)-3-Hydroxyoctanoyl-CoA + NAD+ | cytoplasm | 1.1.1.35 | PSJM300_RS04750 and (PSJM300_RS06785 or PSJM300_RS18520 or PSJM300_RS18870) | -
3-hydroxyacyl-CoA dehydratase (3-hydroxyoctanoyl-CoA) | (S)-3-Hydroxyoctanoyl-CoA <=> H2O + trans-Oct-2-enoyl-CoA | cytoplasm | 4.2.1.17 | PSJM300_RS06785 or PSJM300_RS18870 or PSJM300_RS18520 | -
3-hydroxyacyl-CoA dehydrogenase (3-oxodecanoyl-CoA) | 3-Oxodecanoyl-CoA + H+ + NADH <=> (S)-3-Hydroxydecanoyl-CoA + NAD+ | cytoplasm | 1.1.1.35 | PSJM300_RS04750 and (PSJM300_RS06785 or PSJM300_RS18870 or PSJM300_RS18520) | -
3-hydroxyacyl-CoA dehydratase (3-hydroxydecanoyl-CoA) | (S)-3-Hydroxydecanoyl-CoA <=> trans-Dec-2-enoyl-CoA + H2O | cytoplasm | 4.2.1.17 | PSJM300_RS06785 or PSJM300_RS18520 or PSJM300_RS18870 | -
3-hydroxyacyl-CoA dehydrogenase (3-oxododecanoyl-CoA) | 3-Oxododecanoyl-CoA + H+ + NADH <=> (S)-3-Hydroxydodecanoyl-CoA + NAD+ | cytoplasm | 1.1.1.35 | PSJM300_RS04750 and (PSJM300_RS18520 or PSJM300_RS18870 or PSJM300_RS06785) | -
3-hydroxyacyl-CoA dehydratase (3-hydroxydodecanoyl-CoA) | (S)-3-Hydroxydodecanoyl-CoA <=> trans-Dodec-2-enoyl-CoA + H2O | cytoplasm | 4.2.1.17 | PSJM300_RS18520 or PSJM300_RS18870 or PSJM300_RS06785 | -
3-hydroxyacyl-CoA dehydrogenase (3-oxotetradecanoyl-CoA) | 3-Oxotetradecanoyl-CoA + H+ + NADH <=> (S)-3-Hydroxytetradecanoyl-CoA + NAD+ | cytoplasm | 1.1.1.35 | PSJM300_RS04750 and (PSJM300_RS18520 or PSJM300_RS18870 or PSJM300_RS06785) | -
3-hydroxyacyl-CoA dehydratase (3-hydroxytetradecanoyl-CoA) | (S)-3-Hydroxytetradecanoyl-CoA <=> H2O + trans-Tetradec-2-enoyl-CoA | cytoplasm | 4.2.1.17 | PSJM300_RS06785 or PSJM300_RS18870 or PSJM300_RS18520 | -
3-hydroxyacyl-CoA dehydrogenase (3-oxohexadecanoyl-CoA) | 3-oxopalmitoyl-CoA(4-) + H+ + NADH <=> (S)-3-Hydroxyhexadecanoyl-CoA + NAD+ | cytoplasm | 1.1.1.35 | PSJM300_RS04750 and (PSJM300_RS18520 or PSJM300_RS18870 or PSJM300_RS06785) | -
3-hydroxyacyl-CoA dehydratase (3-hydroxyhexadecanoyl-CoA) | (S)-3-Hydroxyhexadecanoyl-CoA <=> H2O + trans-Hexadec-2-enoyl-CoA | cytoplasm | 4.2.1.17 | PSJM300_RS18870 or PSJM300_RS18520 or PSJM300_RS06785 | -
3-hydroxyadipyl-CoA dehydrogenase (NADH) | (3S)-3-Hydroxyadipyl-CoA + NAD+ => H+ + NADH + 3-Oxoadipyl-CoA | cytoplasm | 1.1.1.35 | (PSJM300_RS06785 or PSJM300_RS18520 or PSJM300_RS18870) and PSJM300_RS04750 | -
beta-ketoacyl-ACP synthase | Acetyl-ACP + H+ + Malonyl-[acyl-carrier protein] => acyl carrier protein + Acetoacetyl-ACP + CO2 | cytoplasm | 2.3.1.41 | (PSJM300_RS12845 and (PSJM300_RS05240 or PSJM300_RS13470)) or PSJM300_RS11740 | -
3-oxoacyl-[acyl-carrier-protein] reductase (n-C4:0) | Acetoacetyl-ACP + H+ + NADPH <=> (3R)-3-Hydroxyacyl-[acyl-carrier protein] + NADP+ | cytoplasm | 1.1.1.100 | PSJM300_RS14655 or PSJM300_RS12835 or PSJM300_RS07730 or PSJM300_RS01950 | -
3-hydroxyacyl-[acyl-carrier-protein] dehydratase (n-C4:0) | (3R)-3-Hydroxyacyl-[acyl-carrier protein] => But-2-enoyl-[acyl-carrier protein] + H2O | cytoplasm | 4.2.1.59 | - | -
enoyl-[acyl-carrier-protein] reductase (NADH) (n-C4:0) | But-2-enoyl-[acyl-carrier protein] + H+ + NADH => Butyryl-ACP (n-C4:0ACP) + NAD+ | cytoplasm | 1.3.1.9 | PSJM300_RS10330 | -
3-oxoacyl-[acyl-carrier-protein] synthase (n-C6:0) | Butyryl-ACP (n-C4:0ACP) + H+ + Malonyl-[acyl-carrier protein] => 3-Oxohexanoyl-[acyl-carrier protein] + acyl carrier protein + CO2 | cytoplasm | 2.3.1.41 | ((PSJM300_RS13470 or PSJM300_RS05240) and PSJM300_RS12845) or PSJM300_RS11740 | -
3-oxoacyl-[acyl-carrier-protein] reductase (n-C6:0) | 3-Oxohexanoyl-[acyl-carrier protein] + H+ + NADPH <=> (R)-3-Hydroxyhexanoyl-[acyl-carrier protein] + NADP+ | cytoplasm | 1.1.1.100 | PSJM300_RS07730 or PSJM300_RS01950 or PSJM300_RS14655 or PSJM300_RS12835 | -
3-hydroxyacyl-[acyl-carrier-protein] dehydratase (n-C6:0) | (R)-3-Hydroxyhexanoyl-[acyl-carrier protein] => H2O + trans-Hex-2-enoyl-[acyl-carrier protein] | cytoplasm | 4.2.1.59 | - | -
enoyl-[acyl-carrier-protein] reductase (NADH) (n-C6:0) | H+ + NADH + trans-Hex-2-enoyl-[acyl-carrier protein] => Hexanoyl-ACP (n-C6:0ACP) + NAD+ | cytoplasm | 1.3.1.9 | PSJM300_RS10330 | -
3-oxoacyl-[acyl-carrier-protein] synthase (n-C8:0) | H+ + Hexanoyl-ACP (n-C6:0ACP) + Malonyl-[acyl-carrier protein] => 3-Oxooctanoyl-[acyl-carrier protein] + acyl carrier protein + CO2 | cytoplasm | 2.3.1.41 | ((PSJM300_RS13470 or PSJM300_RS05240) and PSJM300_RS12845) or PSJM300_RS11740 | -
3-oxoacyl-[acyl-carrier-protein] reductase (n-C8:0) | 3-Oxooctanoyl-[acyl-carrier protein] + H+ + NADPH <=> (R)-3-Hydroxyoctanoyl-[acyl-carrier protein] + NADP+ | cytoplasm | 1.1.1.100 | PSJM300_RS14655 or PSJM300_RS12835 or PSJM300_RS01950 or PSJM300_RS07730 | -
3-hydroxyacyl-[acyl-carrier-protein] dehydratase (n-C8:0) | (R)-3-Hydroxyoctanoyl-[acyl-carrier protein] => H2O + trans-Oct-2-enoyl-[acyl-carrier protein] | cytoplasm | 4.2.1.59 | - | -
enoyl-[acyl-carrier-protein] reductase (NADH) (n-C8:0) | H+ + NADH + trans-Oct-2-enoyl-[acyl-carrier protein] => NAD+ + Octanoyl-ACP (n-C8:0ACP) | cytoplasm | 1.3.1.9 | PSJM300_RS10330 | -
3-oxoacyl-[acyl-carrier-protein] synthase (n-C10:0) | H+ + Malonyl-[acyl-carrier protein] + Octanoyl-ACP (n-C8:0ACP) => 3-Oxodecanoyl-[acyl-carrier protein] + acyl carrier protein + CO2 | cytoplasm | 2.3.1.41 | ((PSJM300_RS05240 or PSJM300_RS13470) and PSJM300_RS12845) or PSJM300_RS11740 | -
3-oxoacyl-[acyl-carrier-protein] reductase (n-C10:0) | 3-Oxodecanoyl-[acyl-carrier protein] + H+ + NADPH <=> (R)-3-Hydroxydecanoyl-[acyl-carrier protein] + NADP+ | cytoplasm | 1.1.1.100 | PSJM300_RS14655 or PSJM300_RS12835 or PSJM300_RS01950 or PSJM300_RS07730 | -
3-hydroxyacyl-[acyl-carrier-protein] dehydratase (n-C10:0) | (R)-3-Hydroxydecanoyl-[acyl-carrier protein] => H2O + trans-Dec-2-enoyl-[acyl-carrier protein] | cytoplasm | 4.2.1.59 | - | -
enoyl-[acyl-carrier-protein] reductase (NADH) (n-C10:0) | H+ + NADH + trans-Dec-2-enoyl-[acyl-carrier protein] => Decanoyl-ACP (n-C10:0ACP) + NAD+ | cytoplasm | 1.3.1.9 | PSJM300_RS10330 | -
3-oxoacyl-[acyl-carrier-protein] synthase (n-C12:0) | Decanoyl-ACP (n-C10:0ACP) + H+ + Malonyl-[acyl-carrier protein] => 3-Oxododecanoyl-[acyl-carrier protein] + acyl carrier protein + CO2 | cytoplasm | 2.3.1.41 | ((PSJM300_RS13470 or PSJM300_RS05240) and PSJM300_RS12845) or PSJM300_RS11740 | -
3-oxoacyl-[acyl-carrier-protein] reductase (n-C12:0) | 3-Oxododecanoyl-[acyl-carrier protein] + H+ + NADPH <=> (R)-3-Hydroxydodecanoyl-[acyl-carrier protein] + NADP+ | cytoplasm | 1.1.1.100 | PSJM300_RS12835 or PSJM300_RS14655 or PSJM300_RS01950 or PSJM300_RS07730 | -
3-hydroxyacyl-[acyl-carrier-protein] dehydratase (n-C12:0) | (R)-3-Hydroxydodecanoyl-[acyl-carrier protein] => H2O + trans-Dodec-2-enoyl-[acyl-carrier protein] | cytoplasm | 4.2.1.59 | - | -
enoyl-[acyl-carrier-protein] reductase (NADH) (n-C12:0) | H+ + NADH + trans-Dodec-2-enoyl-[acyl-carrier protein] => Dodecanoyl-ACP (n-C12:0ACP) + NAD+ | cytoplasm | 1.3.1.9 | PSJM300_RS10330 | -
3-oxoacyl-[acyl-carrier-protein] synthase (n-C14:0) | Dodecanoyl-ACP (n-C12:0ACP) + H+ + Malonyl-[acyl-carrier protein] => 3-Oxotetradecanoyl-[acyl-carrier protein] + acyl carrier protein + CO2 | cytoplasm | 2.3.1.41 | (PSJM300_RS12845 and (PSJM300_RS13470 or PSJM300_RS05240)) or PSJM300_RS11740 | -
3-oxoacyl-[acyl-carrier-protein] reductase (n-C14:0) | 3-Oxotetradecanoyl-[acyl-carrier protein] + H+ + NADPH <=> (R)-3-Hydroxytetradecanoyl-[acyl-carrier protein] + NADP+ | cytoplasm | 1.1.1.100 | PSJM300_RS07730 or PSJM300_RS01950 or PSJM300_RS12835 or PSJM300_RS14655 | -
3-hydroxyacyl-[acyl-carrier-protein] dehydratase (n-C14:0) | (R)-3-Hydroxytetradecanoyl-[acyl-carrier protein] => H2O + trans-Tetradec-2-enoyl-[acyl-carrier protein] | cytoplasm | 4.2.1.59 | - | -
enoyl-[acyl-carrier-protein] reductase (NADH) (n-C14:0) | H+ + NADH + trans-Tetradec-2-enoyl-[acyl-carrier protein] => Myristoyl-ACP (n-C14:0ACP) + NAD+ | cytoplasm | 1.3.1.9 | PSJM300_RS10330 | -
3-oxoacyl-[acyl-carrier-protein] synthase (n-C16:0) | H+ + Malonyl-[acyl-carrier protein] + Myristoyl-ACP (n-C14:0ACP) => 3-Oxohexadecanoyl-[acyl-carrier protein] + acyl carrier protein + CO2 | cytoplasm | 2.3.1.41 | (PSJM300_RS12845 and (PSJM300_RS05240 or PSJM300_RS13470)) or PSJM300_RS11740 | -
3-oxoacyl-[acyl-carrier-protein] reductase (n-C16:0) | 3-Oxohexadecanoyl-[acyl-carrier protein] + H+ + NADPH <=> R-3-hydroxypalmitoyl-[acyl-carrier protein] + NADP+ | cytoplasm | 1.1.1.100 | PSJM300_RS07730 or PSJM300_RS01950 or PSJM300_RS14655 or PSJM300_RS12835 | -
3-hydroxyacyl-[acyl-carrier-protein] dehydratase (n-C16:0) | R-3-hydroxypalmitoyl-[acyl-carrier protein] => H2O + trans-Hexadec-2-enoyl-[acyl-carrier protein] | cytoplasm | 4.2.1.59 | - | -
enoyl-[acyl-carrier-protein] reductase (NADH) (n-C16:0) | H+ + NADH + trans-Hexadec-2-enoyl-[acyl-carrier protein] => NAD+ + Palmitoyl-ACP (n-C16:0ACP) | cytoplasm | 1.3.1.9 | PSJM300_RS10330 | -
3-oxoacyl-[acyl-carrier-protein] synthase (n-C18:0) | H+ + Malonyl-[acyl-carrier protein] + Palmitoyl-ACP (n-C16:0ACP) => 3-Oxooctadecanoyl-[acyl-carrier protein] + acyl carrier protein + CO2 | cytoplasm | 2.3.1.41 | PSJM300_RS12845 and (PSJM300_RS13470 or PSJM300_RS05240) | -
3-oxoacyl-[acyl-carrier-protein] reductase (n-C18:0) | 3-Oxooctadecanoyl-[acyl-carrier protein] + H+ + NADPH <=> (R)-3-Hydroxyoctadecanoyl-[acyl-carrier protein] + NADP+ | cytoplasm | 1.1.1.100 | PSJM300_RS07730 or PSJM300_RS01950 or PSJM300_RS14655 or PSJM300_RS12835 | -
3-hydroxyacyl-[acyl-carrier-protein] dehydratase (n-C18:0) | (R)-3-Hydroxyoctadecanoyl-[acyl-carrier protein] => H2O + trans-octadec-2-enoyl-[acyl-carrier protein] | cytoplasm | 4.2.1.59 | - | -
enoyl-[acyl-carrier-protein] reductase (NADH) (n-C18:0) | H+ + NADH + trans-octadec-2-enoyl-[acyl-carrier protein] => NAD+ + Octadecanoyl-ACP (n-C18:0ACP) | cytoplasm | 1.3.1.9 | PSJM300_RS10330 | -

Genes: PSJM300_RS14655, PSJM300_RS12835, PSJM300_RS01950, PSJM300_RS07730, PSJM300_RS05240, PSJM300_RS13470, PSJM300_RS12845, PSJM300_RS11740, PSJM300_RS10330, PSJM300_RS06785, PSJM300_RS18870, PSJM300_RS18520, PSJM300_RS04750, PSJM300_RS05090, PSJM300_RS05085

Subsystem: Fatty acid synthesis